NT5076 (franciscozorrilla/melanie_screen_GEMs): Cell Envelope Biosynthesis
Organism: an organism or community that the file does not name
109 reactions and 37 genes.
The model file names no subsystems; reactions are grouped by the subsystem or pathway that their identifiers have in BiGG, VMH, KEGG or MetaCyc, so a group may be only a fragment of its pathway.

reaction | equation | compartment | EC | gene rule | PMID
3-oxoacyl-[acyl-carrier-protein] reductase (n-C4:0) | Acetoacetyl-ACP + H+ + NADPH ⇌ (3R)-3-Hydroxyacyl-[acyl-carrier protein] + NADP+ | cytosol | 1.1.1.100 | NZ_AAXA02000005_1_15 or NZ_AAXA02000014_1_34 | -
3-hydroxyacyl-[acyl-carrier-protein] dehydratase (n-C4:0) | (3R)-3-Hydroxyacyl-[acyl-carrier protein] → But-2-enoyl-[acyl-carrier protein] + H2O | cytosol | 4.2.1.58 | NZ_AAXA02000014_1_37 | -
Enoyl-[acyl-carrier-protein] reductase (NADH) (n-C4:0) | But-2-enoyl-[acyl-carrier protein] + H+ + NADH → Butyryl-ACP (n-C4:0ACP) + NAD+ | cytosol | 2.3.1.- | NZ_AAXA02000014_1_32 | -
3-oxoacyl-[acyl-carrier-protein] synthase (n-C6:0) | Butyryl-ACP (n-C4:0ACP) + H+ + Malonyl-[acyl-carrier protein] → 3-Oxohexanoyl-[acyl-carrier protein] + Acyl carrier protein + CO2 | cytosol | 2.3.1.86 | NZ_AAXA02000014_1_30 or NZ_AAXA02000014_1_35 | -
3-oxoacyl-[acyl-carrier-protein] reductase (n-C6:0) | 3-Oxohexanoyl-[acyl-carrier protein] + H+ + NADPH ⇌ (R)-3-Hydroxyhexanoyl-[acyl-carrier protein] + NADP+ | cytosol | 2.3.1.86 | NZ_AAXA02000005_1_15 or NZ_AAXA02000014_1_34 | -
3-hydroxyacyl-[acyl-carrier-protein] dehydratase (n-C6:0) | (R)-3-Hydroxyhexanoyl-[acyl-carrier protein] → H2O + Trans-Hex-2-enoyl-[acyl-carrier protein] | cytosol | 4.2.1.59 | NZ_AAXA02000014_1_37 | -
Enoyl-[acyl-carrier-protein] reductase (NADH) (n-C6:0) | H+ + NADH + Trans-Hex-2-enoyl-[acyl-carrier protein] → Hexanoyl-ACP (n-C6:0ACP) + NAD+ | cytosol | 2.3.1.- | NZ_AAXA02000014_1_32 | -
3-oxoacyl-[acyl-carrier-protein] synthase (n-C8:0) | H+ + Hexanoyl-ACP (n-C6:0ACP) + Malonyl-[acyl-carrier protein] → 3-Oxooctanoyl-[acyl-carrier protein] + Acyl carrier protein + CO2 | cytosol | 2.3.1.86 | NZ_AAXA02000014_1_30 or NZ_AAXA02000014_1_35 | -
3-oxoacyl-[acyl-carrier-protein] reductase (n-C8:0) | 3-Oxooctanoyl-[acyl-carrier protein] + H+ + NADPH ⇌ (R)-3-Hydroxyoctanoyl-[acyl-carrier protein] + NADP+ | cytosol | 2.3.1.86 | NZ_AAXA02000005_1_15 or NZ_AAXA02000014_1_34 | -
3-hydroxyacyl-[acyl-carrier-protein] dehydratase (n-C8:0) | (R)-3-Hydroxyoctanoyl-[acyl-carrier protein] → H2O + Trans-Oct-2-enoyl-[acyl-carrier protein] | cytosol | 4.2.1.59 | NZ_AAXA02000014_1_37 | -
Enoyl-[acyl-carrier-protein] reductase (NADH) (n-C8:0) | H+ + NADH + Trans-Oct-2-enoyl-[acyl-carrier protein] → NAD+ + Octanoyl-ACP (n-C8:0ACP) | cytosol | 2.3.1.- | NZ_AAXA02000014_1_32 | -
3-oxoacyl-[acyl-carrier-protein] synthase (n-C10:0) | H+ + Malonyl-[acyl-carrier protein] + Octanoyl-ACP (n-C8:0ACP) → 3-Oxodecanoyl-[acyl-carrier protein] + Acyl carrier protein + CO2 | cytosol | 2.3.1.86 | NZ_AAXA02000014_1_30 or NZ_AAXA02000014_1_35 | -
3-oxoacyl-[acyl-carrier-protein] reductase (n-C10:0) | 3-Oxodecanoyl-[acyl-carrier protein] + H+ + NADPH ⇌ (R)-3-Hydroxydecanoyl-[acyl-carrier protein] + NADP+ | cytosol | 2.3.1.86 | NZ_AAXA02000005_1_15 or NZ_AAXA02000014_1_34 | -
3-hydroxyacyl-[acyl-carrier-protein] dehydratase (n-C10:0) | (R)-3-Hydroxydecanoyl-[acyl-carrier protein] → H2O + Trans-Dec-2-enoyl-[acyl-carrier protein] | cytosol | 4.2.1.59 | NZ_AAXA02000014_1_37 | -
Enoyl-[acyl-carrier-protein] reductase (NADH) (n-C10:0) | H+ + NADH + Trans-Dec-2-enoyl-[acyl-carrier protein] → Decanoyl-ACP (n-C10:0ACP) + NAD+ | cytosol | 2.3.1.- | NZ_AAXA02000014_1_32 | -
3-oxoacyl-[acyl-carrier-protein] synthase (n-C12:0) | Decanoyl-ACP (n-C10:0ACP) + H+ + Malonyl-[acyl-carrier protein] → 3-Oxododecanoyl-[acyl-carrier protein] + Acyl carrier protein + CO2 | cytosol | 2.3.1.86 | NZ_AAXA02000014_1_30 or NZ_AAXA02000014_1_35 | -
3-oxoacyl-[acyl-carrier-protein] reductase (n-C12:0) | 3-Oxododecanoyl-[acyl-carrier protein] + H+ + NADPH ⇌ (R)-3-Hydroxydodecanoyl-[acyl-carrier protein] + NADP+ | cytosol | 2.3.1.86 | NZ_AAXA02000005_1_15 or NZ_AAXA02000014_1_34 | -
3-hydroxyacyl-[acyl-carrier-protein] dehydratase (n-C12:0) | (R)-3-Hydroxydodecanoyl-[acyl-carrier protein] → H2O + Trans-Dodec-2-enoyl-[acyl-carrier protein] | cytosol | 4.2.1.59 | NZ_AAXA02000014_1_37 | -
Enoyl-[acyl-carrier-protein] reductase (NADH) (n-C12:0) | H+ + NADH + Trans-Dodec-2-enoyl-[acyl-carrier protein] → Dodecanoyl-ACP (n-C12:0ACP) + NAD+ | cytosol | 2.3.1.- | NZ_AAXA02000014_1_32 | -
3-oxoacyl-[acyl-carrier-protein] synthase (n-C14:0) | Dodecanoyl-ACP (n-C12:0ACP) + H+ + Malonyl-[acyl-carrier protein] → 3-Oxotetradecanoyl-[acyl-carrier protein] + Acyl carrier protein + CO2 | cytosol | 2.3.1.86 | NZ_AAXA02000014_1_30 or NZ_AAXA02000014_1_35 | -
3-oxoacyl-[acyl-carrier-protein] reductase (n-C14:0) | 3-Oxotetradecanoyl-[acyl-carrier protein] + H+ + NADPH ⇌ (R)-3-Hydroxytetradecanoyl-[acyl-carrier protein] + NADP+ | cytosol | 2.3.1.86 | NZ_AAXA02000005_1_15 or NZ_AAXA02000014_1_34 | -
3-hydroxyacyl-[acyl-carrier-protein] dehydratase (n-C14:0) | (R)-3-Hydroxytetradecanoyl-[acyl-carrier protein] → H2O + Trans-Tetradec-2-enoyl-[acyl-carrier protein] | cytosol | 4.2.1.59 | NZ_AAXA02000014_1_37 | -
Enoyl-[acyl-carrier-protein] reductase (NADH) (n-C14:0) | H+ + NADH + Trans-Tetradec-2-enoyl-[acyl-carrier protein] → Myristoyl-ACP (n-C14:0ACP) + NAD+ | cytosol | 2.3.1.- | NZ_AAXA02000014_1_32 | -
3-oxoacyl-[acyl-carrier-protein] synthase (n-C16:0) | H+ + Malonyl-[acyl-carrier protein] + Myristoyl-ACP (n-C14:0ACP) → 3-Oxohexadecanoyl-[acyl-carrier protein] + Acyl carrier protein + CO2 | cytosol | 2.3.1.86 | NZ_AAXA02000014_1_30 or NZ_AAXA02000014_1_35 | -
3-oxoacyl-[acyl-carrier-protein] reductase (n-C16:0) | 3-Oxohexadecanoyl-[acyl-carrier protein] + H+ + NADPH ⇌ R-3-hydroxypalmitoyl-[acyl-carrier protein] + NADP+ | cytosol | 2.3.1.86 | NZ_AAXA02000005_1_15 or NZ_AAXA02000014_1_34 | -
3-hydroxyacyl-[acyl-carrier-protein] dehydratase (n-C16:0) | R-3-hydroxypalmitoyl-[acyl-carrier protein] → H2O + Trans-Hexadec-2-enoyl-[acyl-carrier protein] | cytosol | 4.2.1.59 | NZ_AAXA02000014_1_37 | -
Enoyl-[acyl-carrier-protein] reductase (NADH) (n-C16:0) | H+ + NADH + Trans-Hexadec-2-enoyl-[acyl-carrier protein] → NAD+ + Palmitoyl-ACP (n-C16:0ACP) | cytosol | 1.3.1.9 | NZ_AAXA02000014_1_32 | -
3-oxoacyl-[acyl-carrier-protein] synthase (n-C18:0) | H+ + Malonyl-[acyl-carrier protein] + Palmitoyl-ACP (n-C16:0ACP) → 3-Oxooctadecanoyl-[acyl-carrier protein] + Acyl carrier protein + CO2 | cytosol | 2.3.1.41 | NZ_AAXA02000014_1_30 or NZ_AAXA02000014_1_35 | -
3-oxoacyl-[acyl-carrier-protein] reductase (n-C18:0) | 3-Oxooctadecanoyl-[acyl-carrier protein] + H+ + NADPH ⇌ (R)-3-Hydroxyoctadecanoyl-[acyl-carrier protein] + NADP+ | cytosol | 1.1.1.100 | NZ_AAXA02000005_1_15 or NZ_AAXA02000014_1_34 | -
3-hydroxyacyl-[acyl-carrier-protein] dehydratase (n-C18:0) | (R)-3-Hydroxyoctadecanoyl-[acyl-carrier protein] → H2O + Trans-octadec-2-enoyl-[acyl-carrier protein] | cytosol | 4.2.1.61 | NZ_AAXA02000014_1_37 | -
Enoyl-[acyl-carrier-protein] reductase (NADH) (n-C18:0) | H+ + NADH + Trans-octadec-2-enoyl-[acyl-carrier protein] → NAD+ + Octadecanoyl-ACP (n-C18:0ACP) | cytosol | 1.3.1.9 | NZ_AAXA02000014_1_32 | -
Acyl-[acyl-carrier-protein] synthetase (n-C14:0) | Acyl carrier protein + ATP + Tetradecanoate (n-C14:0) → AMP + Myristoyl-ACP (n-C14:0ACP) + Diphosphate | cytosol | 6.2.1.20 | - | -
Acyl-[acyl-carrier-protein] synthetase  (n-C16:0) | Acyl carrier protein + ATP + Hexadecanoate (n-C16:0) → AMP + Palmitoyl-ACP (n-C16:0ACP) + Diphosphate | cytosol | 6.2.1.20 | - | -
Acyl-[acyl-carrier-protein] synthetase  (n-C10:0) | Acyl carrier protein + ATP + Decanoate (n-C10:0) → AMP + Decanoyl-ACP (n-C10:0ACP) + Diphosphate | cytosol | 6.2.1.20 | - | -
Trans-2-decenoyl-ACP isomerase | Trans-Dec-2-enoyl-[acyl-carrier protein] ⇌ Cis-dec-3-enoyl-[acyl-carrier protein] (n-C10:1) | cytosol | - | - | -
3-oxoacyl-[acyl-carrier-protein] synthase (n-C12:1) | Cis-dec-3-enoyl-[acyl-carrier protein] (n-C10:1) + H+ + Malonyl-[acyl-carrier protein] → 3-oxo-cis-dodec-5-enoyl-[acyl-carrier protein] + Acyl carrier protein + CO2 | cytosol | 2.3.1.41 | NZ_AAXA02000014_1_30 or NZ_AAXA02000014_1_35 | -
3-oxoacyl-[acyl-carrier-protein] reductase (n-C12:1) | 3-oxo-cis-dodec-5-enoyl-[acyl-carrier protein] + H+ + NADPH → (R)-3-hydroxy-cis-dodec-5-enoyl-[acyl-carrier protein] + NADP+ | cytosol | 1.1.1.100 | NZ_AAXA02000005_1_15 or NZ_AAXA02000014_1_34 | -
3-hydroxyacyl-[acyl-carrier-protein] dehydratase (n-C12:1) | (R)-3-hydroxy-cis-dodec-5-enoyl-[acyl-carrier protein] → H2O + Trans-3-cis-5-dodecenoyl-[acyl-carrier protein] | cytosol | 4.2.1.61 | NZ_AAXA02000014_1_37 | -
Enoyl-[acyl-carrier-protein] reductase (NADH) (n-C12:1) | H+ + NADH + Trans-3-cis-5-dodecenoyl-[acyl-carrier protein] → Cis-dodec-5-enoyl-[acyl-carrier protein] (n-C12:1) + NAD+ | cytosol | 1.3.1.9 | NZ_AAXA02000014_1_32 | -
3-oxoacyl-[acyl-carrier-protein] synthase (n-C14:1) | Cis-dodec-5-enoyl-[acyl-carrier protein] (n-C12:1) + H+ + Malonyl-[acyl-carrier protein] → 3-oxo-cis-myristol-7-eoyl-[acyl-carrier protein] + Acyl carrier protein + CO2 | cytosol | 2.3.1.41 | NZ_AAXA02000014_1_30 or NZ_AAXA02000014_1_35 | -
3-oxoacyl-[acyl-carrier-protein] reductase (n-C14:1) | 3-oxo-cis-myristol-7-eoyl-[acyl-carrier protein] + H+ + NADPH → (R)-3-hydroxy-cis-myristol-7-eoyl-[acyl-carrier protein] + NADP+ | cytosol | 1.1.1.100 | NZ_AAXA02000005_1_15 or NZ_AAXA02000014_1_34 | -
3-hydroxyacyl-[acyl-carrier-protein] dehydratase (n-C14:1) | (R)-3-hydroxy-cis-myristol-7-eoyl-[acyl-carrier protein] → H2O + Trans-3-cis-7-myristoleoyl-[acyl-carrier protein] | cytosol | 4.2.1.61 | NZ_AAXA02000014_1_37 | -
Enoyl-[acyl-carrier-protein] reductase (NADH) (n-C14:1) | H+ + NADH + Trans-3-cis-7-myristoleoyl-[acyl-carrier protein] → NAD+ + Cis-tetradec-7-enoyl-[acyl-carrier protein] (n-C14:1) | cytosol | 1.3.1.9 | NZ_AAXA02000014_1_32 | -
3-oxoacyl-[acyl-carrier-protein] synthase (n-C16:1) | H+ + Malonyl-[acyl-carrier protein] + Cis-tetradec-7-enoyl-[acyl-carrier protein] (n-C14:1) → 3-oxo-cis-palm-9-eoyl-[acyl-carrier protein] + Acyl carrier protein + CO2 | cytosol | 2.3.1.41 | NZ_AAXA02000014_1_30 or NZ_AAXA02000014_1_35 | -
3-oxoacyl-[acyl-carrier-protein] reductase (n-C16:1) | 3-oxo-cis-palm-9-eoyl-[acyl-carrier protein] + H+ + NADPH → (R)-3-hydroxy-cis-palm-9-eoyl-[acyl-carrier protein] + NADP+ | cytosol | 1.1.1.100 | NZ_AAXA02000005_1_15 or NZ_AAXA02000014_1_34 | -
3-hydroxyacyl-[acyl-carrier-protein] dehydratase (n-C16:1) | (R)-3-hydroxy-cis-palm-9-eoyl-[acyl-carrier protein] → H2O + Trans-3-cis-9-palmitoleoyl-[acyl-carrier protein] | cytosol | 4.2.1.61 | NZ_AAXA02000014_1_37 | -
Enoyl-[acyl-carrier-protein] reductase (NADH) (n-C16:1) | H+ + NADH + Trans-3-cis-9-palmitoleoyl-[acyl-carrier protein] → Cis-hexadec-9-enoyl-[acyl-carrier protein] (n-C16:1) + NAD+ | cytosol | 1.3.1.9 | NZ_AAXA02000014_1_32 | -
3-oxoacyl-[acyl-carrier-protein] synthase (n-C18:1) | H+ + Cis-hexadec-9-enoyl-[acyl-carrier protein] (n-C16:1) + Malonyl-[acyl-carrier protein] → 3-oxo-cis-vacc-11-enoyl-[acyl-carrier protein] + Acyl carrier protein + CO2 | cytosol | 2.3.1.179 | NZ_AAXA02000014_1_30 or NZ_AAXA02000014_1_35 | -
3-oxoacyl-[acyl-carrier-protein] reductase (n-C18:1) | 3-oxo-cis-vacc-11-enoyl-[acyl-carrier protein] + H+ + NADPH → (R)-3-hydroxy-cis-vacc-11-enoyl-[acyl-carrier protein] + NADP+ | cytosol | 1.1.1.100 | NZ_AAXA02000005_1_15 or NZ_AAXA02000014_1_34 | -
3-hydroxyacyl-[acyl-carrier-protein] dehydratase (n-C18:1) | (R)-3-hydroxy-cis-vacc-11-enoyl-[acyl-carrier protein] → H2O + Trans-3-cis-11-vacceoyl-[acyl-carrier protein] | cytosol | 4.2.1.61 | NZ_AAXA02000014_1_37 | -
Enoyl-[acyl-carrier-protein] reductase (NADH) (n-C18:1) | H+ + NADH + Trans-3-cis-11-vacceoyl-[acyl-carrier protein] → NAD+ + Cis-octadec-11-enoyl-[acyl-carrier protein] (n-C18:1) | cytosol | 1.3.1.9 | NZ_AAXA02000014_1_32 | -
Fatty-acyl-ACP hydrolase | H2O + Cis-tetradec-7-enoyl-[acyl-carrier protein] (n-C14:1) → Acyl carrier protein + H+ + Tetradecenoate (n-C14:1) | cytosol | 3.1.2.14 | - | -
Fatty-acyl-ACP hydrolase | H2O + Octanoyl-ACP (n-C8:0ACP) → Acyl carrier protein + H+ + Octanoate (n-C8:0) | cytosol | 3.1.2.21 | - | -
D-alanine-D-alanine ligase (reversible) | 2 D-Alanine + ATP ⇌ ADP + D-Alanyl-D-alanine + H+ + Phosphate | cytosol | 6.3.2.4 | NZ_AAXA02000014_1_64 | -
UDP-N-acetylmuramoyl-L-alanyl-D-glutamyl-meso-2,6-diaminopimeloyl-D-alanyl-D-alanine synthetase | D-Alanyl-D-alanine + ATP + UDP-N-acetylmuramoyl-L-alanyl-D-gamma-glutamyl-meso-2,6-diaminopimelate → ADP + H+ + Phosphate + UDP-N-acetylmuramoyl-L-alanyl-D-glutamyl-meso-2,6-diaminopimeloyl-D-alanyl-D-alanine | cytosol | 6.3.2.10 | NZ_AAXA02000014_1_63 | -
Phospho-N-acetylmuramoyl-pentapeptide-transferase (meso-2,6-diaminopimelate) | Undecaprenyl phosphate + UDP-N-acetylmuramoyl-L-alanyl-D-glutamyl-meso-2,6-diaminopimeloyl-D-alanyl-D-alanine → Undecaprenyl-diphospho-N-acetylmuramoyl-L-alanyl-D-glutamyl-meso-2,6-diaminopimeloyl-D-alanyl-D-alanine + UMP | cytosol | 2.7.8.13 | NZ_AAXA02000010_1_112 | -
UDP-N-acetylglucosamine-N-acetylmuramyl-(pentapeptide)pyrophosphoryl-undecaprenol N-acetylglucosamine transferase | UDP-N-acetyl-D-glucosamine + Undecaprenyl-diphospho-N-acetylmuramoyl-L-alanyl-D-glutamyl-meso-2,6-diaminopimeloyl-D-alanyl-D-alanine → H+ + Undecaprenyl-diphospho-N-acetylmuramoyl-(N-acetylglucosamine)-L-ala-D-glu-meso-2,6-diaminopimeloyl-D-ala-D-ala + UDP | cytosol | 2.4.1.227 | NZ_AAXA02000015_1_586 | -
Ethanolamine ammonia-lyase | Ethanolamine → Acetaldehyde + Ammonium | cytosol | 4.3.1.7 | - | -
Fatty-acid-CoA ligase (decanoate transport via vectoral Co-A coupling) | ATP [cytosol] + CoA [cytosol] + Decanoate (n-C10:0) [periplasm] + H+ [periplasm] → AMP [cytosol] + Decanoyl-CoA (n-C10:0CoA) [cytosol] + H+ [cytosol] + Diphosphate [cytosol] | several | - | NZ_AAXA02000009_1_162 or NZ_AAXA02000015_1_40 | -
Fatty-acid-CoA thioesterase (decanoate) | Decanoyl-CoA (n-C10:0CoA) + H2O → CoA + Decanoate (n-C10:0) + H+ | cytosol | 3.1.2.2 | - | -
Fatty-acid-CoA ligase (dodecanoate transport via vectoral Co-A coupling) | ATP [cytosol] + CoA [cytosol] + Dodecanoate (n-C12:0) [periplasm] + H+ [periplasm] → AMP [cytosol] + Dodecanoyl-CoA (n-C12:0CoA) [cytosol] + H+ [cytosol] + Diphosphate [cytosol] | several | - | NZ_AAXA02000009_1_162 or NZ_AAXA02000015_1_40 | -
Fatty-acid-CoA ligase (tetradecanoate transport via vectoral Co-A coupling) | ATP [cytosol] + CoA [cytosol] + H+ [periplasm] + Tetradecanoate (n-C14:0) [periplasm] → AMP [cytosol] + H+ [cytosol] + Diphosphate [cytosol] + Tetradecanoyl-CoA (n-C14:0CoA) [cytosol] | several | - | NZ_AAXA02000009_1_162 or NZ_AAXA02000015_1_40 | -
Fatty-acid-CoA thioesterase (tetradecanoate) | H2O + Tetradecanoyl-CoA (n-C14:0CoA) → CoA + H+ + Tetradecanoate (n-C14:0) | cytosol | 3.1.2.2 | NZ_AAXA02000013_1_274 | -
Fatty-acid-CoA ligase (tetradecenoate transport via vectoral Co-A coupling) | ATP [cytosol] + CoA [cytosol] + H+ [periplasm] + Tetradecenoate (n-C14:1) [periplasm] → AMP [cytosol] + H+ [cytosol] + Diphosphate [cytosol] + Tetradecenoyl-CoA (n-C14:1CoA) [cytosol] | several | - | NZ_AAXA02000009_1_162 or NZ_AAXA02000015_1_40 | -
Fatty-acid-CoA ligase (hexadecanoate transport via vectoral Co-A coupling) | ATP [cytosol] + CoA [cytosol] + H+ [periplasm] + Hexadecanoate (n-C16:0) [periplasm] → AMP [cytosol] + H+ [cytosol] + Palmitoyl-CoA (n-C16:0CoA) [cytosol] + Diphosphate [cytosol] | several | - | NZ_AAXA02000009_1_162 or NZ_AAXA02000015_1_40 | -
Fatty-acid-CoA thioesterase (hexadecanoate) | H2O + Palmitoyl-CoA (n-C16:0CoA) → CoA + H+ + Hexadecanoate (n-C16:0) | cytosol | 3.1.2.22 | NZ_AAXA02000013_1_274 | -
Fatty-acid-CoA ligase (hexadecenoate transport via vectoral Co-A coupling) | ATP [cytosol] + CoA [cytosol] + H+ [periplasm] + Hexadecenoate (n-C16:1) [periplasm] → AMP [cytosol] + H+ [cytosol] + Hexadecenoyl-CoA (n-C16:1CoA) [cytosol] + Diphosphate [cytosol] | several | - | NZ_AAXA02000009_1_162 or NZ_AAXA02000015_1_40 | -
Fatty-acid-CoA thioesterase (hexadecenoate) | H2O + Hexadecenoyl-CoA (n-C16:1CoA) → CoA + H+ + Hexadecenoate (n-C16:1) | cytosol | - | NZ_AAXA02000013_1_274 | -
Fatty-acid-CoA ligase (octadecanoate transport via vectoral Co-A coupling) | ATP [cytosol] + CoA [cytosol] + H+ [periplasm] + Octadecanoate (n-C18:0) [periplasm] → AMP [cytosol] + H+ [cytosol] + Diphosphate [cytosol] + Stearoyl-CoA (n-C18:0CoA) [cytosol] | several | - | NZ_AAXA02000009_1_162 or NZ_AAXA02000015_1_40 | -
Fatty-acid-CoA ligase (octadecenoate transport via vectoral Co-A coupling) | ATP [cytosol] + CoA [cytosol] + H+ [periplasm] + Octadecenoate (n-C18:1) [periplasm] → AMP [cytosol] + H+ [cytosol] + Octadecenoyl-CoA (n-C18:1CoA) [cytosol] + Diphosphate [cytosol] | several | - | NZ_AAXA02000009_1_162 or NZ_AAXA02000015_1_40 | -
Fatty-acid-CoA thioesterase (octadecenoate) | H2O + Octadecenoyl-CoA (n-C18:1CoA) → CoA + H+ + Octadecenoate (n-C18:1) | cytosol | - | - | -
Fatty-acid-CoA ligase (hexanoate transport via vectoral Co-A coupling) | ATP [cytosol] + CoA [cytosol] + H+ [periplasm] + Hexanoate (n-C6:0) [periplasm] → AMP [cytosol] + H+ [cytosol] + Hexanoyl-CoA (n-C6:0CoA) [cytosol] + Diphosphate [cytosol] | several | - | NZ_AAXA02000009_1_162 or NZ_AAXA02000015_1_40 | -
Fatty-acid-CoA ligase (octanoate transport via vectoral Co-A coupling) | ATP [cytosol] + CoA [cytosol] + H+ [periplasm] + Octanoate (n-C8:0) [periplasm] → AMP [cytosol] + H+ [cytosol] + Octanoyl-CoA (n-C8:0CoA) [cytosol] + Diphosphate [cytosol] | several | - | NZ_AAXA02000009_1_162 or NZ_AAXA02000015_1_40 | -
Fatty-acid-CoA thioesterase (octanoate) | H2O + Octanoyl-CoA (n-C8:0CoA) → CoA + H+ + Octanoate (n-C8:0) | cytosol | - | - | -
Glucosamine-1-phosphate N-acetyltransferase | Acetyl-CoA + D-Glucosamine 1-phosphate → N-Acetyl-D-glucosamine 1-phosphate + CoA + H+ | cytosol | 2.3.1.157 | NZ_AAXA02000013_1_216 | -
UDP-N-acetylglucosamine diphosphorylase | N-Acetyl-D-glucosamine 1-phosphate + H+ + UTP → Diphosphate + UDP-N-acetyl-D-glucosamine | cytosol | 2.7.7.23 | NZ_AAXA02000013_1_216 | -
UDP-N-acetylglucosamine 1-carboxyvinyltransferase | Phosphoenolpyruvate + UDP-N-acetyl-D-glucosamine → Phosphate + UDP-N-acetyl-3-O-(1-carboxyvinyl)-D-glucosamine | cytosol | 2.5.1.7 | NZ_AAXA02000011_1_93 | -
UDP-N-acetylenolpyruvoylglucosamine reductase | H+ + NADPH + UDP-N-acetyl-3-O-(1-carboxyvinyl)-D-glucosamine → NADP+ + UDP-N-acetylmuramate | cytosol | 1.3.1.98 | NZ_AAXA02000011_1_118 | -
UDP-N-acetylmuramoyl-L-alanine synthetase | L-Alanine + ATP + UDP-N-acetylmuramate → ADP + H+ + Phosphate + UDP-N-acetylmuramoyl-L-alanine | cytosol | 6.3.2.8 | NZ_AAXA02000015_1_647 | -
UDP-N-acetylmuramoyl-L-alanyl-D-glutamate synthetase | ATP + D-Glutamate + UDP-N-acetylmuramoyl-L-alanine → ADP + H+ + Phosphate + UDP-N-acetylmuramoyl-L-alanyl-D-glutamate | cytosol | 6.3.2.9 | NZ_AAXA02000010_1_110 | -
UDP-N-acetylmuramoyl-L-alanyl-D-glutamyl-meso-2,6-diaminopimelate synthetase | Meso-2,6-Diaminoheptanedioate + ATP + UDP-N-acetylmuramoyl-L-alanyl-D-glutamate → ADP + H+ + Phosphate + UDP-N-acetylmuramoyl-L-alanyl-D-gamma-glutamyl-meso-2,6-diaminopimelate | cytosol | 6.3.2.13 | NZ_AAXA02000015_1_254 | -
Alpha-D-glucose cytidylyltransferase | CTP + D-Glucose 1-phosphate + H+ ⇌ Diphosphate + CDP-glucose | cytosol | 2.7.7.33 | - | -
CDP glucose 4 6 dehydratase | CDP-glucose → H2O + CDP-4-dehydro-6-deoxy-D-glucose | cytosol | 4.2.1.45 | - | -
CDP 4 dehydro 6 deoxyglucose reductase | H+ + NADH + CDP-4-dehydro-6-deoxy-D-glucose → H2O + NAD+ + CDP-4-dehydro-3-6-dideoxy-D-glucose | cytosol | - | - | -
CDP abequose synthase | H+ + NADH + CDP-4-dehydro-3-6-dideoxy-D-glucose → NAD+ + CDP-abequose | cytosol | - | - | -
Glucose-1-phosphate thymidylyltransferase | DTTP + D-Glucose 1-phosphate + H+ → DTDPglucose + Diphosphate | cytosol | 2.7.7.24 | NZ_AAXA02000010_1_177 or NZ_AAXA02000010_1_184 | -
DTDPglucose 4,6-dehydratase | DTDPglucose → DTDP-4-dehydro-6-deoxy-D-glucose + H2O | cytosol | 4.2.1.46 | NZ_AAXA02000010_1_176 or NZ_AAXA02000010_1_183 | -
DTDP-4-dehydrorhamnose 3,5-epimerase | DTDP-4-dehydro-6-deoxy-D-glucose → DTDP-4-dehydro-6-deoxy-L-mannose | cytosol | 5.1.3.13 | NZ_AAXA02000010_1_174 | -
DTDP-4-dehydrorhamnose reductase | DTDP-4-dehydro-6-deoxy-L-mannose + H+ + NADPH → DTDP-L-rhamnose + NADP+ | cytosol | 1.1.1.133 | NZ_AAXA02000010_1_175 | -
UTP-glucose-1-phosphate uridylyltransferase (irreversible) | D-Glucose 1-phosphate + H+ + UTP → Diphosphate + UDPglucose | cytosol | 2.7.7.9 | NZ_AAXA02000010_1_201 | -
UDPglucose 6-dehydrogenase | H2O + 2 NAD+ + UDPglucose → 3 H+ + 2 NADH + UDP-D-glucuronate | cytosol | 1.1.1.22 | - | -
GDP-mannose mannosyl hydrolase | GDP-D-mannose + H2O → GDP + H+ + D-Mannose | cytosol | - | NZ_AAXA02000013_1_61 | -
Glutamine-fructose-6-phosphate transaminase | D-Fructose 6-phosphate + L-Glutamine → D-Glucosamine 6-phosphate + L-Glutamate | cytosol | 2.6.1.16 | NZ_AAXA02000016_1_133 | -
Phosphoglucosamine mutase | D-Glucosamine 1-phosphate ⇌ D-Glucosamine 6-phosphate | cytosol | 5.4.2.10 | NZ_AAXA02000015_1_353 | -
Glutamate racemase | D-Glutamate ⇌ L-Glutamate | cytosol | 5.1.1.3 | NZ_AAXA02000006_1_48 | -
Murein D,D-carboxypeptidase (murein5p3p) (periplasm) | H2O + Two linked disacharide pentapeptide and tripeptide murein units (uncrosslinked, middle of chain) → D-Alanine + Two linked disacharide tetrapeptide and tripeptide murein units (uncrosslinked, middle of chain) | extracellular space | 3.4.16.4 | NZ_AAXA02000003_1_62 or NZ_AAXA02000013_1_125 | -
Murein polymerizing transglycosylase | 2 Undecaprenyl-diphospho-N-acetylmuramoyl-(N-acetylglucosamine)-L-ala-D-glu-meso-2,6-diaminopimeloyl-D-ala-D-ala → 2 H+ + Two linked disacharide pentapeptide murein units (uncrosslinked, middle of chain) + 2 Undecaprenyl diphosphate | extracellular space | - | NZ_AAXA02000009_1_155 | -
Murein crosslinking transpeptidase 1A:(A2pm->D-ala) (periplasm) | Two linked disacharide pentapeptide murein units (uncrosslinked, middle of chain) → D-Alanine + Two disacharide linked murein units, pentapeptide crosslinked tetrapeptide (A2pm->D-ala) (middle of chain) | extracellular space | - | NZ_AAXA02000009_1_155 or NZ_AAXA02000013_1_120 | -
Murein D,D-carboxypeptidase (murein5px4p) (periplasm) | H2O + Two disacharide linked murein units, pentapeptide crosslinked tetrapeptide (A2pm->D-ala) (middle of chain) → D-Alanine + Two disacharide linked murein units, tetrapeptide corsslinked tetrapeptide (A2pm->D-ala) (middle of chain) | extracellular space | 3.4.16.4 | NZ_AAXA02000003_1_62 or NZ_AAXA02000013_1_125 | -
Murein crosslinking transpeptidase 1B:(A2pm->A2pm) (periplasm) | Two linked disacharide pentapeptide murein units (uncrosslinked, middle of chain) → D-Alanyl-D-alanine + Two disacharide linked murein units, pentapeptide corsslinked tripeptide (A2pm->A2pm) (middle of chain) | extracellular space | - | NZ_AAXA02000009_1_155 | -
Murein D,D-carboxypeptidase (murein5p5p) (periplasm) | H2O + Two linked disacharide pentapeptide murein units (uncrosslinked, middle of chain) → D-Alanine + Two linked disacharide pentapeptide and tetrapeptide murein units (uncrosslinked, middle of chain) | extracellular space | 3.4.16.4 | NZ_AAXA02000003_1_62 or NZ_AAXA02000013_1_125 | -
Murein D,D-carboxypeptidase (murein5p4p) (periplasm) | H2O + Two linked disacharide pentapeptide and tetrapeptide murein units (uncrosslinked, middle of chain) → D-Alanine + Two linked disacharide tetrapeptide murein units (uncrosslinked, middle of chain) | extracellular space | 3.4.16.4 | NZ_AAXA02000003_1_62 or NZ_AAXA02000013_1_125 | -
Murein polymerizing transglycosylase 2 (three linked units) | Two linked disacharide pentapeptide murein units (uncrosslinked, middle of chain) + Undecaprenyl-diphospho-N-acetylmuramoyl-(N-acetylglucosamine)-L-ala-D-glu-meso-2,6-diaminopimeloyl-D-ala-D-ala → H+ + Three linked disacharide pentapeptide murein units (uncrosslinked, middle of chain) + Undecaprenyl diphosphate | extracellular space | - | NZ_AAXA02000009_1_155 | -
Murein crosslinking transpeptidase 1A:(A2pm->D-ala) (periplasm) | Three linked disacharide pentapeptide murein units (uncrosslinked, middle of chain) → 2 D-Alanine + Three disacharide linked murein units (pentapeptide crosslinked tetrapeptide (A2pm->D-ala) tetrapeptide corsslinked tetrapeptide (A2pm->D-ala)) (middle of chain) | extracellular space | - | NZ_AAXA02000009_1_155 or NZ_AAXA02000013_1_120 | -
Murein D,D-carboxypeptidase (murein5px4px4p) (periplasm) | H2O + Three disacharide linked murein units (pentapeptide crosslinked tetrapeptide (A2pm->D-ala) tetrapeptide corsslinked tetrapeptide (A2pm->D-ala)) (middle of chain) → D-Alanine + Three disacharide linked murein units (tetrapeptide crosslinked tetrapeptide (A2pm->D-ala) & tetrapeptide corsslinked tetrapeptide (A2pm->D-ala)) (middle of chain) | extracellular space | 3.4.16.4 | NZ_AAXA02000003_1_62 or NZ_AAXA02000013_1_125 | -
Undecaprenyl-diphosphatase (periplasm) | H2O + Undecaprenyl diphosphate → H+ + Phosphate + Undecaprenyl phosphate | extracellular space | - | NZ_AAXA02000012_1_85 | -
O-antigen Acetyl-Transferase | Acetyl-CoA + Undecaprenyl diphosphate galactose-rhamnose-mannose-abequose → CoA + Undecaprenyl diphosphate galactose-rhamnose-mannose-abequose-acetyl | cytosol | - | - | -
Undecaprenyl-diphosphatase | H2O + Undecaprenyl diphosphate → H+ + Phosphate + Undecaprenyl phosphate | cytosol | - | NZ_AAXA02000012_1_45 or NZ_AAXA02000012_1_85 | -
Undecaprenyl phosphate 4-amino-4-deoxy L-arabinose synthase | Undecaprenyl phosphate + Uridine 5''-diphospho-{beta}-4-deoxy-4-amino-L-arabinose → Undecaprenyl phosphate-4-amino-4-deoxy-L-arabinose + UDP | cytosol | - | NZ_AAXA02000008_1_23 | -